Mada106 (Talon-Jost/SynCom): pyrimidine deoxyribonucleotides de novo biosynthesis III
Organism: an organism or community that the file does not name
6 reactions and 7 genes.

1. ATP phosphohydrolase (protein-secreting) (rxn00062_c0), EC 7.1.2.2, 3.6.3.14
   H2O + ATP → Phosphate + H+ + ADP  (cytosol)
   Genes: (gnl_DSMZ_unitig_0_quiver_consensus_835755_837389 and gnl_DSMZ_unitig_0_quiver_consensus_838410_839861) or gnl_DSMZ_unitig_0_quiver_consensus_1295933_1297354 or gnl_DSMZ_unitig_0_quiver_consensus_262948_262172 or gnl_DSMZ_unitig_0_quiver_consensus_2793258_2794313 or gnl_DSMZ_unitig_0_quiver_consensus_589560_590696 or gnl_DSMZ_unitig_0_quiver_consensus_851419_853269

2. 2'-Deoxyadenosine 5'-diphosphate:oxidized-thioredoxin 2'-oxidoreductase (rxn05231_c0), EC 1.17.4.1
   ADP + trdrd → H2O + dADP + trdox  (cytosol)

3. 2'-Deoxyribonucleoside diphosphate:oxidized-thioredoxin 2'-oxidoreductase (rxn06641_c0), EC 1.17.4.1
   H2O + trdox + 2'-Deoxyribonucleoside diphosphate ⇌ trdrd + Ribonucleoside diphosphate  (cytosol)

4. 2'-Deoxyguanosine 5'-diphosphate:oxidized-thioredoxin 2'-oxidoreductase (rxn05233_c0), EC 1.17.4.1
   GDP + trdrd → H2O + dGDP + trdox  (cytosol)

5. 2'-Deoxyuridine 5'-diphosphate:oxidized-thioredoxin 2'-oxidoreductase (rxn06075_c0), EC 1.17.4.1
   UDP + trdrd → H2O + trdox + dUDP  (cytosol)

6. 2'-Deoxycytidine diphosphate:oxidized-thioredoxin 2'-oxidoreductase (rxn06076_c0), EC 1.17.4.1
   CDP + trdrd → H2O + dCDP + trdox  (cytosol)

Genes: gnl_DSMZ_unitig_0_quiver_consensus_835755_837389, gnl_DSMZ_unitig_0_quiver_consensus_838410_839861, gnl_DSMZ_unitig_0_quiver_consensus_1295933_1297354, gnl_DSMZ_unitig_0_quiver_consensus_262948_262172, gnl_DSMZ_unitig_0_quiver_consensus_2793258_2794313, gnl_DSMZ_unitig_0_quiver_consensus_589560_590696, gnl_DSMZ_unitig_0_quiver_consensus_851419_853269